ppGpp biosynthesis in an organism or community that the file does not name
Subsystem of Rectum.out.p_ctg.gfa.seq.fa.len.circular.fa.179 (ParkinsonLab/ChickenGIT_modeling), a genome-scale metabolic model of an organism or community that the file does not name. It holds 3 reactions and 1 gene.

- ATP + GTP → 2 H+ + AMP + Guanosine 5'-triphosphate,3'-diphosphate in the cytosol. ATP:GTP 3'-diphosphotransferase (EC 2.7.6.5), encoded by Rectum_out_p_ctg_gfa_seq_fa_len_circular_1268022_1270136.
- ATP + GDP → 2 H+ + AMP + Guanosine 3',5'-bis(diphosphate) in the cytosol. GDP diphosphokinase (EC 2.7.6.5), encoded by Rectum_out_p_ctg_gfa_seq_fa_len_circular_1268022_1270136.
- H2O + Guanosine 3',5'-bis(diphosphate) → PPi + GDP in the cytosol. guanosine-3',5'-bis(diphosphate) 3'-diphosphohydrolase (EC 3.1.7.2), encoded by Rectum_out_p_ctg_gfa_seq_fa_len_circular_1268022_1270136.